One subsystem of Shewanella frigidimarina NCIMB 400 (ModelSEED/ProjectNotebooks), a genome-scale metabolic model of Shewanella frigidimarina NCIMB 400: 19 reactions and 26 genes.
The model file names no subsystems; reactions are grouped by the subsystem or pathway that their identifiers have in BiGG, VMH, KEGG or MetaCyc, so a group may be only a fragment of its pathway.

1. alpha-D-Glucose 1-phosphate 1,6-phosphomutase, EC 5.4.2.2, 5.4.2.5
   Glucose-1-phosphate <-> D-glucose-6-phosphate  (cytosol)
   Genes: GAP

2. alpha-D-Glucose 6-phosphate ketol-isomerase, EC 5.1.3.15, 5.3.1.9
   D-glucose-6-phosphate <-> beta-D-Glucose 6-phosphate  (cytosol)
   Genes: peg_2784

3. beta-D-Glucose 6-phosphate ketol-isomerase, EC 5.3.1.9
   beta-D-Glucose 6-phosphate <-> D-fructose-6-phosphate  (cytosol)
   Genes: peg_2784

4. Ethanol:NAD+ oxidoreductase, EC 1.1.1.1, 1.1.1.71
   NAD + Ethanol <-> Acetaldehyde + NADH + H+  (cytosol)
   Genes: peg_3288 or peg_217 or peg_1836

5. Acetaldehyde:NAD+ oxidoreductase, EC 1.2.1.3, 1.2.1.5
   H2O + Acetaldehyde + NAD -> Acetate + NADH + 2 H+  (cytosol)
   Genes: peg_894 or peg_841

6. Acetate:CoA ligase (AMP-forming), EC 6.2.1.1
   Acetate + ATP + CoA + H+ <-> Acetyl-CoA + PPi + AMP  (cytosol)
   Genes: peg_1422

7. acetyl-CoA:enzyme N6-(dihydrolipoyl)lysine S-acetyltransferase, EC 2.3.1.12
   Acetyl-CoA + Dihydrolipoamide <-> CoA + S-Acetyldihydrolipoamide  (cytosol)
   Genes: peg_3598 or peg_300 or peg_302

8. 2-(alpha-Hydroxyethyl)thiamine diphosphate:lipoamide, EC 1.2.4.1
   Lipoamide + 2-Hydroxyethyl-ThPP <-> S-Acetyldihydrolipoamide + TPP  (cytosol)
   Genes: peg_3599

9. pyruvate:thiamin diphosphate acetaldehydetransferase, EC 1.2.4.1, 2.2.1.6, 4.1.1.1
   Pyruvate + H+ + TPP -> CO2 + 2-Hydroxyethyl-ThPP  (cytosol)
   Genes: peg_1571 or peg_1570 or peg_3599 or peg_404 or peg_405

10. 2-Phospho-D-glycerate hydro-lyase, EC 4.2.1.11
   2-Phospho-D-glycerate <-> Phosphoenolpyruvate + H2O  (cytosol)
   Genes: peg_1002

11. ATP:pyruvate O2-phosphotransferase, EC 2.7.1.40
   Pyruvate + ATP <-> Phosphoenolpyruvate + ADP  (cytosol)
   Genes: peg_1828

12. 2-Phospho-D-glycerate 2,3-phosphomutase, EC 5.4.2.1, 5.4.2.11, 5.4.2.12
   2-Phospho-D-glycerate <-> 3-Phosphoglycerate  (cytosol)
   Genes: peg_3832

13. ATP:3-phospho-D-glycerate 1-phosphotransferase, EC 2.7.2.3
   ATP + 3-Phosphoglycerate + H+ <-> 1,3-Bisphospho-D-glycerate + ADP  (cytosol)
   Genes: peg_617

14. D-Glyceraldehyde-3-phosphate:NADP+ oxidoreductase(phosphorylating), EC 1.2.1.13, 1.2.1.59
   NADPH + 1,3-Bisphospho-D-glycerate -> NADP + Phosphate + Glyceraldehyde3-phosphate  (cytosol)
   Genes: peg_1878

15. D-Glyceraldehyde-3-phosphate ketol-isomerase, EC 5.3.1.1
   Glyceraldehyde3-phosphate <-> Glycerone-phosphate  (cytosol)
   Genes: peg_939

16. D-Glyceraldehyde-3-phosphate:NAD+ oxidoreductase(phosphorylating), EC 1.2.1.12, 1.2.1.59
   NADH + 1,3-Bisphospho-D-glycerate -> NAD + Phosphate + Glyceraldehyde3-phosphate  (cytosol)
   Genes: peg_1876 or peg_3817

17. (S)-Lactate:NAD+ oxidoreductase, EC 1.1.1.27
   L-Lactate + NAD <-> Pyruvate + NADH + H+  (cytosol)
   Genes: GAP

18. ATP:oxaloacetate carboxy-lyase (transphosphorylating), EC 4.1.1.49
   Oxaloacetate + ATP + H+ -> Phosphoenolpyruvate + CO2 + ADP  (cytosol)
   Genes: peg_102

19. alpha-D-Glucose 1-epimerase, EC 5.1.3.3
   D-Glucose <-> beta-D-Glucose  (cytosol)
   Genes: peg_3494

Subsystem: Glycolysis / Gluconeogenesis